# Cardiolipin Biosynthesis CL(a-13:0/a-17:0/i-14:0/i-24:0) (SMP0044448, PW045352)

Organism: Homo sapiens
Category: Disease

## Steps
1. NADH + Dihydroxyacetone phosphate + Hydrogen Ion => NAD + Glycerol 3-phosphate; catalyst: Glycerol-3-phosphate dehydrogenase [NAD(+)], cytoplasmic (GPD1)
2. Anteisotridecanoyl-CoA + Glycerol 3-phosphate => Coenzyme A + LPA(a-13:0/0:0); catalyst: Glycerol-3-phosphate acyltransferase 1, mitochondrial (GPAM)
3. Anteisoheptadecanoyl-CoA + LPA(a-13:0/0:0) => Coenzyme A + PA(a-13:0/a-17:0); catalyst: 1-acyl-sn-glycerol-3-phosphate acyltransferase epsilon (AGPAT5)
4. Cytidine triphosphate + PA(a-13:0/a-17:0) => CDP-DG(a-13:0/a-17:0) + Pyrophosphate; catalyst: Phosphatidate cytidylyltransferase 2 (CDS2); EC 2.7.7.41
5. CDP-DG(a-13:0/a-17:0) + Glycerol 3-phosphate => Cytidine monophosphate + PGP(a-13:0/a-17:0); catalyst: CDP-diacylglycerol--glycerol-3-phosphate 3-phosphatidyltransferase, mitochondrial (PGS1); EC 2.7.8.5
6. Water + PGP(a-13:0/a-17:0) => PG(a-13:0/a-17:0) + Phosphate; catalyst: Phosphatidylglycerophosphatase and protein-tyrosine phosphatase 1 (PTPMT1)
7. PG(a-13:0/a-17:0) + CDP-DG(i-14:0/i-24:0) => Cytidine monophosphate + CL(a-13:0/a-17:0/i-14:0/i-24:0); catalyst: Cardiolipin synthase (CRLS1)

## Linked pathways
Glycolysis via Dihydroxyacetone phosphate

## Proteins
Phosphatidate cytidylyltransferase 2 (CDS2, O95674); Cardiolipin synthase (CRLS1, Q9UJA2); CDP-diacylglycerol--glycerol-3-phosphate 3-phosphatidyltransferase, mitochondrial (PGS1, Q32NB8); Glycerol-3-phosphate acyltransferase 1, mitochondrial (GPAM, Q9HCL2); Glycerol-3-phosphate dehydrogenase [NAD(+)], cytoplasmic (GPD1, P21695); Phosphatidylglycerophosphatase and protein-tyrosine phosphatase 1 (PTPMT1, Q8WUK0); 1-acyl-sn-glycerol-3-phosphate acyltransferase epsilon (AGPAT5, Q9NUQ2)

## Metabolites
Anteisoheptadecanoyl-CoA; Anteisotridecanoyl-CoA; CDP-DG(a-13:0/a-17:0); CDP-DG(i-14:0/i-24:0); CL(a-13:0/a-17:0/i-14:0/i-24:0); Coenzyme A; Cytidine monophosphate; Cytidine triphosphate; Dihydroxyacetone phosphate; Glycerol 3-phosphate; Hydrogen Ion; LPA(a-13:0/0:0); NAD; NADH; PA(a-13:0/a-17:0); PG(a-13:0/a-17:0); PGP(a-13:0/a-17:0); Phosphate; Pyrophosphate; Water

## Summary
Cardiolipin (CL) is an important component of the inner mitochondrial membrane where it constitutes about 20% of the total lipid composition. It is essential for the optimal function of numerous enzymes that are involved in mitochondrial energy metabolism. (Wikipedia) Cardiolipin biosynthesis occurs mainly in the mitochondria, but there also exists an alternative synthesis route for CDP-diacylglycerol that takes place in the endoplasmic reticulum. This second route may supplement this pathway. All membrane-localized enzymes are coloured dark green in the image. First, dihydroxyacetone phosphate (or glycerone phosphate) from glycolysis is used by the cytosolic enzyme glycerol-3-phosphate dehydrogenase [NAD(+)] to synthesize sn-glycerol 3-phosphate. Second, the mitochondrial outer membrane enzyme glycerol-3-phosphate acyltransferase esterifies an acyl-group to the sn-1 position of sn-glycerol 3-phosphate to form 1-acyl-sn-glycerol 3-phosphate (lysophosphatidic acid or LPA). Third, the enzyme 1-acyl-sn-glycerol-3-phosphate acyltransferase converts LPA into phosphatidic acid (PA or 1,2-diacyl-sn-glycerol 3-phosphate) by esterifying an acyl-group to the sn-2 position of the glycerol backbone. PA is then transferred to the inner mitochondrial membrane to continue cardiolipin synthesis. Fourth, magnesium-dependent phosphatidate cytidylyltransferase catalyzes the conversion of PA into CDP-diacylglycerol. Fifth, CDP-diacylglycerol--glycerol-3-phosphate 3-phosphatidyltransferase synthesizes phosphatidylglycerophosphate (PGP). Sixth, phosphatidylglycerophosphatase and protein-tyrosine phosphatase dephosphorylates PGP to form phosphatidylglycerol (PG). Last, cardiolipin synthase catalyzes the synthesis of cardiolipin by transferring a phosphatidyl group from a second CDP-diacylglycerol to PG. It requires a divalent metal cation cofactor. Newly synthesized cardiolipins undergo remodeling, a process carried out by the enzyme tafazzin. A mutated tafazzin gene disrupts this post-synthetic remodeling and causes Barth syndrome (BTHS), an X-linked human disease (PMID: 16973164). BTHS patients seem to lack acyl specificity and consequently, many potential cardiolipin species can exist (PMID: 16226238).

## References
PMID 16678169, PMID 21173190, PMID 22409430, PMID 18238778, PMID 16460752, PMID 24549054, PMID 7772607, PMID 14702039, PMID 17974005